One subsystem of R_intestinalis_L182 (cumbof/muODE), a genome-scale metabolic model of an organism or community that the file does not name: 15 reactions and 13 genes.

- H2O + CELB -> 2 beta-D-Glucose in the cytosol. cellobiose glucohydrolase (EC 3.2.1.21), encoded by LR027880_1_1073 or LR027880_1_1149 or LR027880_1_12 or LR027880_1_1511 or LR027880_1_196 or LR027880_1_197 or LR027880_1_230 or LR027880_1_2692 or LR027880_1_2693 or LR027880_1_2699 or LR027880_1_3712 or LR027880_1_845 or LR027880_1_849.
- H2O + CELB -> 2 D-Glucose in the cytosol. cellobiose glucohydrolase (EC 3.2.1.21), encoded by LR027880_1_1073 or LR027880_1_1149 or LR027880_1_12 or LR027880_1_1511 or LR027880_1_196 or LR027880_1_197 or LR027880_1_230 or LR027880_1_2692 or LR027880_1_2693 or LR027880_1_2699 or LR027880_1_3712 or LR027880_1_845 or LR027880_1_849.
- H2O + alpha-Methyl-D-glucoside <-> D-Glucose + Methanol in the cytosol. beta-glucosidase (methyl-alpha-D-glucoside) (EC 3.2.1.21), encoded by LR027880_1_1073 or LR027880_1_1149 or LR027880_1_12 or LR027880_1_1511 or LR027880_1_196 or LR027880_1_197 or LR027880_1_230 or LR027880_1_2692 or LR027880_1_2693 or LR027880_1_2699 or LR027880_1_3712 or LR027880_1_845 or LR027880_1_849.
- H2O + beta-Methylglucoside <-> D-Glucose + Methanol in the cytosol. beta-glucosidase (EC 3.2.1.21), encoded by LR027880_1_1073 or LR027880_1_1149 or LR027880_1_12 or LR027880_1_1511 or LR027880_1_196 or LR027880_1_197 or LR027880_1_230 or LR027880_1_2692 or LR027880_1_2693 or LR027880_1_2699 or LR027880_1_3712 or LR027880_1_845 or LR027880_1_849.
- H2O + beta-D-Glucosyl-2-coumarinate -> D-Glucose + 2-Coumarinate in the cytosol. beta-D-Glucosyl-2-coumarinate glucohydrolase (EC 3.2.1.21), encoded by LR027880_1_1073 or LR027880_1_1149 or LR027880_1_12 or LR027880_1_1511 or LR027880_1_196 or LR027880_1_197 or LR027880_1_230 or LR027880_1_2692 or LR027880_1_2693 or LR027880_1_2699 or LR027880_1_3712 or LR027880_1_845 or LR027880_1_849.
- H2O + D-Glucoside -> D-Glucose + ROH in the cytosol. D-Glucoside glucohydrolase (EC 3.2.1.21), encoded by LR027880_1_1073 or LR027880_1_1149 or LR027880_1_12 or LR027880_1_1511 or LR027880_1_196 or LR027880_1_197 or LR027880_1_230 or LR027880_1_2692 or LR027880_1_2693 or LR027880_1_2699 or LR027880_1_3712 or LR027880_1_845 or LR027880_1_849.
- H2O + Cyanoglycoside -> D-Glucose + Cyanohydrin in the cytosol. Cyanoglycoside glucohydrolase (EC 3.2.1.21), encoded by LR027880_1_1073 or LR027880_1_1149 or LR027880_1_12 or LR027880_1_1511 or LR027880_1_196 or LR027880_1_197 or LR027880_1_230 or LR027880_1_2692 or LR027880_1_2693 or LR027880_1_2699 or LR027880_1_3712 or LR027880_1_845 or LR027880_1_849.
- H2O + beta-Cellobiose -> 2 beta-D-Glucose in the cytosol. cellobiose glucohydrolase (EC 3.2.1.21), encoded by LR027880_1_1073 or LR027880_1_1149 or LR027880_1_12 or LR027880_1_1511 or LR027880_1_196 or LR027880_1_197 or LR027880_1_230 or LR027880_1_2692 or LR027880_1_2693 or LR027880_1_2699 or LR027880_1_3712 or LR027880_1_845 or LR027880_1_849.
- H2O + alpha-Cellobiose -> 2 ALPHA-D-GLUCOSE in the cytosol. cellobiose glucohydrolase (EC 3.2.1.21), encoded by LR027880_1_1073 or LR027880_1_1149 or LR027880_1_12 or LR027880_1_1511 or LR027880_1_196 or LR027880_1_197 or LR027880_1_230 or LR027880_1_2692 or LR027880_1_2693 or LR027880_1_2699 or LR027880_1_3712 or LR027880_1_845 or LR027880_1_849.
- H2O + Cyanoglycoside -> beta-D-Glucose + Cyanohydrin in the cytosol. Cyanoglycoside glucohydrolase (EC 3.2.1.21), encoded by LR027880_1_1073 or LR027880_1_1149 or LR027880_1_12 or LR027880_1_1511 or LR027880_1_196 or LR027880_1_197 or LR027880_1_230 or LR027880_1_2692 or LR027880_1_2693 or LR027880_1_2699 or LR027880_1_3712 or LR027880_1_845 or LR027880_1_849.
- H2O + Cyanoglycoside -> Cyanohydrin + ALPHA-D-GLUCOSE in the cytosol. Cyanoglycoside glucohydrolase (EC 3.2.1.21), encoded by LR027880_1_1073 or LR027880_1_1149 or LR027880_1_12 or LR027880_1_1511 or LR027880_1_196 or LR027880_1_197 or LR027880_1_230 or LR027880_1_2692 or LR027880_1_2693 or LR027880_1_2699 or LR027880_1_3712 or LR027880_1_845 or LR027880_1_849.
- H2O + beta-D-Glucosyl-2-coumarinate -> beta-D-Glucose + 2-Coumarinate in the cytosol. beta-D-Glucosyl-2-coumarinate glucohydrolase (EC 3.2.1.21), encoded by LR027880_1_1073 or LR027880_1_1149 or LR027880_1_12 or LR027880_1_1511 or LR027880_1_196 or LR027880_1_197 or LR027880_1_230 or LR027880_1_2692 or LR027880_1_2693 or LR027880_1_2699 or LR027880_1_3712 or LR027880_1_845 or LR027880_1_849.
- H2O + beta-D-Glucosyl-2-coumarinate -> 2-Coumarinate + ALPHA-D-GLUCOSE in the cytosol. beta-D-Glucosyl-2-coumarinate glucohydrolase (EC 3.2.1.21), encoded by LR027880_1_1073 or LR027880_1_1149 or LR027880_1_12 or LR027880_1_1511 or LR027880_1_196 or LR027880_1_197 or LR027880_1_230 or LR027880_1_2692 or LR027880_1_2693 or LR027880_1_2699 or LR027880_1_3712 or LR027880_1_845 or LR027880_1_849.
- H2O + Cellulose -> beta-D-Glucose in the cytosol. 1,4-beta-D-Glucan glucohydrolase (EC 3.2.1.21), encoded by LR027880_1_1073 or LR027880_1_1149 or LR027880_1_12 or LR027880_1_1511 or LR027880_1_196 or LR027880_1_197 or LR027880_1_230 or LR027880_1_2692 or LR027880_1_2693 or LR027880_1_2699 or LR027880_1_3712 or LR027880_1_845 or LR027880_1_849.
- 499 H2O + Cellulose-e0 -> 500 D-Glucose in the extracellular space. Extracellular cellulose degradation (EC 3.2.1.21), encoded by LR027880_1_1073 or LR027880_1_1149 or LR027880_1_12 or LR027880_1_1511 or LR027880_1_196 or LR027880_1_197 or LR027880_1_230 or LR027880_1_2692 or LR027880_1_2693 or LR027880_1_2699 or LR027880_1_3712 or LR027880_1_845 or LR027880_1_849.

Genes: LR027880_1_1073, LR027880_1_1149, LR027880_1_12, LR027880_1_1511, LR027880_1_196, LR027880_1_197, LR027880_1_230, LR027880_1_2692, LR027880_1_2693, LR027880_1_2699, LR027880_1_3712, LR027880_1_845, LR027880_1_849

Subsystem: alpha-tomatine degradation